Tropane, piperidine and pyridine alkaloid biosynthesis in Escherichia coli O157:H7 (strain EC4115 / EHEC)
Subsystem of Path2Models BMID000000141742, a genome-scale metabolic model of Escherichia coli O157:H7 (strain EC4115 / EHEC). It holds 5 reactions and 9 genes.
The model assigns no subsystems; reactions are grouped by the KEGG pathway of their KEGG reaction, so a group may be only a fragment of its pathway. Arrows are two-way because the pipeline did not curate directions.

1. L-lysine carboxy-lyase (cadaverine-forming), EC 4.1.1.18
   H(+) + L-lysinium(1+) <=> CO(2) + cadaverine  (intracellular)
   Genes: ECH74115_0196 or ECH74115_5647 or MetaCyc_GHOB_193_MONOMER or MetaCyc_GHOB_5621_MONOMER
   KEGG R00462

2. L-Phenylalanine:2-oxoglutarate aminotransferase, EC 2.6.1.1, 2.6.1.24, 2.6.1.42, 2.6.1.5, 2.6.1.57, 2.6.1.58, 2.6.1.60, 2.6.1.7, 2.6.1.9
   2-oxoglutarate + L-phenylalanine <=> keto-phenylpyruvate + L-glutamate  (intracellular)
   Genes: ECH74115_5556 or ECH74115_2954 or ECH74115_1089 or MetaCyc_GHOB_5530_MONOMER or MetaCyc_GHOB_1085_MONOMER
   KEGG R00694

3. L-phenylalanine:pyruvate aminotransferase, EC 2.6.1.58
   pyruvate + L-phenylalanine <=> keto-phenylpyruvate + L-alanine zwitterion  (intracellular)
   Genes: ECH74115_1089 or ECH74115_2954 or ECH74115_5556
   KEGG R00692

4. L-Lysine:NAD+ 6-oxidoreductase (deaminating), EC 1.4.1.18
   H2O + L-lysinium(1+) + NAD(+) <=> H(+) + NADH(2-) + NH4(+) + allysine zwitterion  (intracellular)
   KEGG R00446

5. (S)-2-Amino-6-oxohexanoate hydro-lyase (spontaneous), EC 1.4.1.18
   H(+) + H2O + L-1-piperideine-6-carboxylate <=> allysine zwitterion  (intracellular)
   KEGG R02317